ppGpp biosynthesis in an organism or community that the file does not name
Subsystem of output_orthofinder_from_ec042 (PaulineGHG/aucomana), a genome-scale metabolic model of an organism or community that the file does not name. It holds 5 reactions and 3 genes.

- ATP + GDP → AMP + ppGpp + H+ in the cytosol. GTP pyrophosphokinase, encoded by SF2797.
- ppGpp + H2O → diphosphate + GDP in the cytosol. guanosine-3',5'-bis(diphosphate) 3'-pyrophosphohydrolase, encoded by SF3690.
- ATP + GTP → pppGpp + AMP + H+ in the cytosol. GTP pyrophosphokinase, encoded by SF2797.
- H2O + pppGpp → ppGpp + H+ + phosphate in the cytosol. guanosine-5'-triphosphate,3'-diphosphate pyrophosphatase, encoded by SF3852.
- pppGpp + H2O → GTP + diphosphate in the cytosol. guanosine-3',5'-bis(diphosphate) 3'-pyrophosphohydrolase, encoded by SF3690.